One subsystem of Aminobacterium_colombiense_DSM_12261_SEED_model (Waschina/gapseqEval), a genome-scale metabolic model of Aminobacterium colombiense DSM 12261: 9 reactions and 10 genes.
The model file names no subsystems; reactions are grouped by the subsystem or pathway that their identifiers have in BiGG, VMH, KEGG or MetaCyc, so a group may be only a fragment of its pathway.

1. CoA:apo-[acyl-carrier-protein] pantetheinephosphotransferase, EC 2.7.8.-, 2.7.8.7
   CoA + apo-ACP <-> Adenosine 3-5-bisphosphate + ACP  (cytosol_0)
   Genes: fig|572547.3.peg.791

2. ATP:pantothenate 4'-phosphotransferase, EC 2.7.1.33
   ATP + PAN <-> ADP + H+ + 4-phosphopantothenate  (cytosol_0)
   Genes: fig|572547.3.peg.1432

3. 4 Phosphopantothenate L cysteine ligase, EC 6.3.2.5
   CTP + L-Cysteine + 4-phosphopantothenate -> PPi + CMP + 2 H+ + (R)-4'-Phosphopantothenoyl-L-cysteine  (cytosol_0)
   Genes: fig|572547.3.peg.1119

4. N-[(R)-4'-Phosphopantothenoyl]-L-cysteine carboxy-lyase, EC 4.1.1.36
   H+ + (R)-4'-Phosphopantothenoyl-L-cysteine -> CO2 + Phosphopantetheine  (cytosol_0)
   Genes: fig|572547.3.peg.1119 and fig|572547.3.peg.1119

5. ATP:pantetheine-4'-phosphate adenylyltransferase, EC 2.7.7.3
   ATP + Phosphopantetheine <-> PPi + Dephospho-CoA  (cytosol_0)
   Genes: fig|572547.3.peg.1110

6. ATP:dephospho-CoA 3'-phosphotransferase, EC 2.7.1.24
   ATP + Dephospho-CoA -> ADP + CoA + H+  (cytosol_0)
   Genes: fig|572547.3.peg.1215

7. 4 Phosphopantothenate L cysteine ligase, EC 6.3.2.5, 6.3.2.51
   ATP + L-Cysteine + 4-phosphopantothenate -> PPi + AMP + 2 H+ + (R)-4'-Phosphopantothenoyl-L-cysteine  (cytosol_0)
   Genes: fig|572547.3.peg.1119

8. Pantoate NADP plus 2 oxidoreductase, EC 1.1.1.169
   NADP + Pantoate <-> NADPH + H+ + 2-Dehydropantoate  (cytosol_0)
   Genes: (fig|572547.3.peg.89 or fig|572547.3.peg.46) or (fig|572547.3.peg.89 or fig|572547.3.peg.46)

9. 5 10 Methylenetetrahydrofolate 3 methyl 2 oxobutanoate hydroxymethyltransferase, EC 2.1.2.11
   H2O + 3-Methyl-2-oxobutanoate + 5-10-Methylenetetrahydrofolate <-> Tetrahydrofolate + 2-Dehydropantoate  (cytosol_0)
   Genes: (fig|572547.3.peg.1659 or fig|572547.3.peg.88) or fig|572547.3.peg.1205

Genes: fig|572547.3.peg.1119, fig|572547.3.peg.1215, fig|572547.3.peg.1110, fig|572547.3.peg.791, fig|572547.3.peg.1432, fig|572547.3.peg.89, fig|572547.3.peg.46, fig|572547.3.peg.1659, fig|572547.3.peg.88, fig|572547.3.peg.1205

Subsystem: Pantothenate and CoA biosynthesis